One subsystem of AU2 (SystemsBioinformatics/pub-data), a genome-scale metabolic model of Lactiplantibacillus plantarum WCFS1: 9 reactions and 6 genes.

1. Acetolactate synthase, EC 2.2.1.6
   H+ + 2 Pyruvate => (S)-2-Acetolactate + CO2  (cytosol)
   Genes: lp_1005

2. Valine transaminase, EC 2.6.1.42, 2.6.1.6
   2-Oxoglutarate + L-Valine <=> L-Glutamate + 3-Methyl-2-oxobutanoate  (cytosol)
   Genes: lp_2390

3. Isoleucine transaminase, EC 2.6.1.42
   2-Oxoglutarate + L-Isoleucine <=> (S)-3-Methyl-2-oxopentanoate + L-Glutamate  (cytosol)
   Genes: lp_2390

4. Pantothenate kinase, EC 2.7.1.33
   ATP C10H12N5O13P3 + (R)-Pantothenate => ADP C10H12N5O10P2 + H+ + D-4'-Phosphopantothenate  (cytosol)
   Genes: lp_0913

5. Phosphopantothenate-cysteine ligase, EC 6.3.2.5
   D-4'-Phosphopantothenate + CTP C9H12N3O14P3 + L-Cysteine => H+ + CDP C9H12N3O11P2 + Phosphate + N-((R)-4-Phosphopantothenoyl)-L-cysteine  (cytosol)
   Genes: lp_1614

6. Phosphopantothenoylcysteine decarboxylase, EC 4.1.1.36
   H+ + N-((R)-4-Phosphopantothenoyl)-L-cysteine => CO2 + Pantetheine 4'-phosphate  (cytosol)
   Genes: lp_1614

7. Pantetheine-phosphate adenylyltransferase, EC 2.7.7.3
   ATP C10H12N5O13P3 + H+ + Pantetheine 4'-phosphate => Diphosphate + Dephospho-CoA  (cytosol)
   Genes: lp_2133

8. Dephospho-CoA kinase, EC 2.7.1.24
   ATP C10H12N5O13P3 + Dephospho-CoA => H+ + Coenzyme A + ADP C10H12N5O10P2  (cytosol)
   Genes: lp_1510

9. 2-aceto-2-hydroxybutanoate synthase, EC 2.2.1.6
   2-Oxobutanoate + H+ + Pyruvate => CO2 + (S)-2-Aceto-2-hydroxybutanoate  (cytosol)
   Genes: lp_1005

Subsystem: map00770